Metabolic pathways - Linepithema humile (Argentine ant) (part 3 of 9)
KEGG pathway lhu01100
Organism: Linepithema humile (Argentine ant) (Eukaryotes > Animals > Insects > Hymenoptera)
Projected from a reference pathway through KEGG orthologs, so not all of it need apply to this organism.

[Tetrahydrobiopterin biosynthesis, GTP => BH4 (module M00842, complete in this genome)]
(1) GTP <=> Formamidopyrimidine nucleoside triphosphate. GTP + H2O <=> Formamidopyrimidine nucleoside triphosphate (R00428, EC 3.5.4.16). Catalysed by GTP cyclohydrolase IA: Pu (105670894).
(2) Formamidopyrimidine nucleoside triphosphate <=> 2,5-Diaminopyrimidine nucleoside triphosphate. Formamidopyrimidine nucleoside triphosphate + H2O <=> 2,5-Diaminopyrimidine nucleoside triphosphate + Formate (R05046, EC 3.5.4.16). Catalysed by GTP cyclohydrolase IA: Pu.
(3) 2,5-Diaminopyrimidine nucleoside triphosphate <=> 2,5-Diamino-6-(5'-triphosphoryl-3',4'-trihydroxy-2'-oxopentyl)-amino-4-oxopyrimidine (R05048, EC 3.5.4.16). Catalysed by GTP cyclohydrolase IA: Pu.
(4) 2,5-Diamino-6-(5'-triphosphoryl-3',4'-trihydroxy-2'-oxopentyl)-amino-4-oxopyrimidine <=> 7,8-Dihydroneopterin 3'-triphosphate. 7,8-Dihydroneopterin 3'-triphosphate + H2O <=> 2,5-Diamino-6-(5'-triphosphoryl-3',4'-trihydroxy-2'-oxopentyl)-amino-4-oxopyrimidine (R04639, EC 3.5.4.16). Catalysed by GTP cyclohydrolase IA: Pu.
(5) 7,8-Dihydroneopterin 3'-triphosphate <=> 6-Pyruvoyltetrahydropterin. 7,8-Dihydroneopterin 3'-triphosphate <=> 6-Pyruvoyltetrahydropterin + Triphosphate (R04286, EC 4.2.3.12). Catalysed by 6-pyruvoyltetrahydropterin/6-carboxytetrahydropterin synthase: purple (105679407).
(6) 6-Pyruvoyltetrahydropterin <=> Tetrahydrobiopterin. Tetrahydrobiopterin + 2 NADP+ <=> 6-Pyruvoyltetrahydropterin + 2 NADPH + 2 H+ (R08208, EC 1.1.1.153). Catalysed by sepiapterin reductase: Sptr (105674643).

[Guanine ribonucleotide biosynthesis, IMP => GDP,GTP (module M00050, complete in this genome)]
(1) IMP <=> Xanthosine 5'-phosphate. IMP + NAD+ + H2O <=> Xanthosine 5'-phosphate + NADH + H+ (R01130, EC 1.1.1.205). Catalysed by IMP dehydrogenase: ras (105674192).
(2) Xanthosine 5'-phosphate <=> GMP. ATP + Xanthosine 5'-phosphate + Ammonia <=> AMP + Diphosphate + GMP (R01230, EC 6.3.5.2). Catalysed by GMP synthase (glutamine-hydrolysing): bur (105678168). Alternatively: ATP + Xanthosine 5'-phosphate + L-Glutamine + H2O <=> AMP + Diphosphate + GMP + L-Glutamate (R01231, EC 6.3.5.2). Catalysed by GMP synthase (glutamine-hydrolysing): bur.
(3) GMP <=> GDP. ATP + GMP <=> ADP + GDP (R00332, EC 2.7.4.8). Catalysed by guanylate kinase: 105674201.
(4) GDP <=> GTP. ATP + GDP <=> ADP + GTP (R00330, EC 2.7.4.6). Catalysed by nucleoside-diphosphate kinase: 105668507, nmdyn-D7, awd.

[Pyrimidine ribonucleotide biosynthesis, UMP => UDP/UTP,CDP/CTP (module M00052, complete in this genome)]
(1) UMP <=> UDP. ATP + UMP <=> ADP + UDP (R00158, EC 2.7.4.14). Catalysed by UMP-CMP kinase: Dak1 (105673121).
(2) UDP <=> UTP. ATP + UDP <=> ADP + UTP (R00156, EC 2.7.4.6). Catalysed by nucleoside-diphosphate kinase: 105668507, nmdyn-D7, awd.
(3) UTP <=> CTP. ATP + UTP + Ammonia <=> ADP + Orthophosphate + CTP (R00571, EC 6.3.4.2). Catalysed by CTP synthase: Ctps (105668434). Alternatively: ATP + UTP + L-Glutamine + H2O <=> ADP + Orthophosphate + CTP + L-Glutamate (R00573, EC 6.3.4.2). Catalysed by CTP synthase: Ctps.
(4) CTP <=> CDP. ATP + CDP <=> ADP + CTP (R00570, EC 2.7.4.6). Catalysed by nucleoside-diphosphate kinase: 105668507, nmdyn-D7, awd.

[C1-unit interconversion, eukaryotes (module M00141, complete in this genome)]
(1) Tetrahydrofolate <=> 5,10-Methylenetetrahydrofolate. 5,10-Methylenetetrahydrofolate + Glycine + H2O <=> Tetrahydrofolate + L-Serine (R00945, EC 2.1.2.1). Catalysed by glycine hydroxymethyltransferase: Shmt (105676883).
(2) 5,10-Methylenetetrahydrofolate <=> 5,10-Methenyltetrahydrofolate. 5,10-Methylenetetrahydrofolate + NADP+ <=> 5,10-Methenyltetrahydrofolate + NADPH (R01220, EC 1.5.1.5). Catalysed by methylenetetrahydrofolate dehydrogenase (NADP+) / methenyltetrahydrofolate cyclohydrolase / formyltetrahydrofolate synthetase: pug (105668747). Alternatively: 5,10-Methylenetetrahydrofolate + NAD+ <=> 5,10-Methenyltetrahydrofolate + NADH (R01218, EC 1.5.1.15). Catalysed by methylenetetrahydrofolate dehydrogenase(NAD+) / 5,10-methenyltetrahydrofolate cyclohydrolase: Nmdmc (105671947).
(3) 5,10-Methenyltetrahydrofolate <=> 10-Formyltetrahydrofolate. 5,10-Methenyltetrahydrofolate + H2O <=> 10-Formyltetrahydrofolate + H+ (R01655, EC 3.5.4.9). Catalysed by methylenetetrahydrofolate dehydrogenase (NADP+) / methenyltetrahydrofolate cyclohydrolase / formyltetrahydrofolate synthetase: pug; methylenetetrahydrofolate dehydrogenase(NAD+) / 5,10-methenyltetrahydrofolate cyclohydrolase: Nmdmc.
(4) 10-Formyltetrahydrofolate <=> Tetrahydrofolate. Tetrahydrofolate + Formate + ATP <=> ADP + Orthophosphate + 10-Formyltetrahydrofolate (R00943, EC 6.3.4.3). Catalysed by methylenetetrahydrofolate dehydrogenase (NADP+) / methenyltetrahydrofolate cyclohydrolase / formyltetrahydrofolate synthetase: pug.

[Tyrosine degradation, tyrosine => homogentisate (module M00044, complete in this genome)]
(1) L-Tyrosine <=> 3-(4-Hydroxyphenyl)pyruvate. L-Tyrosine + 2-Oxoglutarate <=> 3-(4-Hydroxyphenyl)pyruvate + L-Glutamate (R00734, EC 2.6.1.1, 2.6.1.5). Catalysed by tyrosine aminotransferase: Tat (105674354); aspartate aminotransferase, cytoplasmic: Got1 (105677263); aspartate aminotransferase, mitochondrial: Got2 (105667557).
(2) 3-(4-Hydroxyphenyl)pyruvate <=> Homogentisate. 3-(4-Hydroxyphenyl)pyruvate + Oxygen <=> Homogentisate + CO2 (R02521, EC 1.13.11.27). Catalysed by 4-hydroxyphenylpyruvate dioxygenase: Hpd (105673187).
(3) Homogentisate <=> 4-Maleylacetoacetate. Homogentisate + Oxygen <=> 4-Maleylacetoacetate (R02519, EC 1.13.11.5). Catalysed by homogentisate 1,2-dioxygenase: hgo (105668448).
(4) 4-Maleylacetoacetate <=> 4-Fumarylacetoacetate (R03181, EC 5.2.1.2). Catalysed by maleylacetoacetate isomerase: 105677142.
(5) 4-Fumarylacetoacetate <=> Acetoacetate + Fumarate. Acetoacetate + Fumarate <=> 4-Fumarylacetoacetate + H2O (R01364, EC 3.7.1.2). Catalysed by fumarylacetoacetase: Faa (105676264).

[Coenzyme A biosynthesis, pantothenate => CoA (module M00120, complete in this genome)]
(1) Pantothenate <=> D-4'-Phosphopantothenate. ATP + Pantothenate <=> ADP + D-4'-Phosphopantothenate (R03018, EC 2.7.1.33). Catalysed by type II pantothenate kinase: fbl (105672544).
(2) D-4'-Phosphopantothenate <=> (R)-4'-Phosphopantothenoyl-L-cysteine. ATP + D-4'-Phosphopantothenate + L-Cysteine <=> AMP + Diphosphate + (R)-4'-Phosphopantothenoyl-L-cysteine (R04230, EC 6.3.2.51). Catalysed by phosphopantothenate---cysteine ligase (ATP): Ppcs (105677782).
(3) (R)-4'-Phosphopantothenoyl-L-cysteine <=> Pantetheine 4'-phosphate. (R)-4'-Phosphopantothenoyl-L-cysteine <=> Pantetheine 4'-phosphate + CO2 (R03269, EC 4.1.1.36). Catalysed by phosphopantothenoylcysteine decarboxylase: Ppcdc (105673182).
(4) Pantetheine 4'-phosphate <=> Dephospho-CoA. ATP + Pantetheine 4'-phosphate <=> Diphosphate + Dephospho-CoA (R03035, EC 2.7.7.3). Catalysed by phosphopantetheine adenylyltransferase / dephospho-CoA kinase: Ppat-Dpck (105673684).
(5) Dephospho-CoA <=> CoA. ATP + Dephospho-CoA <=> ADP + CoA (R00130, EC 2.7.1.24). Catalysed by phosphopantetheine adenylyltransferase / dephospho-CoA kinase: Ppat-Dpck.

[Sphingosine biosynthesis (module M00099, complete in this genome)]
(1) Palmitoyl-CoA <=> 3-Dehydrosphinganine. Palmitoyl-CoA + L-Serine <=> 3-Dehydrosphinganine + CoA + CO2 (R01281, EC 2.3.1.50). Catalysed by serine palmitoyltransferase: Spt-I (105668076), lace (105669456).
(2) 3-Dehydrosphinganine <=> Sphinganine. Sphinganine + NADP+ <=> 3-Dehydrosphinganine + NADPH + H+ (R02978, EC 1.1.1.102). Catalysed by 3-dehydrosphinganine reductase: Kdsr (105678337).
(3) Sphinganine <=> Dihydroceramide. Acyl-CoA + Sphinganine <=> CoA + Dihydroceramide (R06517, EC 2.3.1.291). Catalysed by sphingoid base N-palmitoyltransferase: schlank (105679186).
(4) Dihydroceramide <=> N-Acylsphingosine. Dihydroceramide + 2 Ferrocytochrome b5 + Oxygen + 2 H+ <=> N-Acylsphingosine + 2 Ferricytochrome b5 + 2 H2O (R06519, EC 1.14.19.17). Catalysed by sphingolipid 4-desaturase/C4-monooxygenase: ifc (105669721).
(5) N-Acylsphingosine <=> Sphingosine. N-Acylsphingosine + H2O <=> Fatty acid + Sphingosine (R01494, EC 3.5.1.23). Catalysed by alkaline ceramidase: bwa (105679405); neutral ceramidase: CDase (105675031).

[N-glycan precursor trimming (module M00073, complete in this genome)]
(1) (Glc)3 (GlcNAc)2 (Man)9 (Asn)1 <=> (Glc)2 (GlcNAc)2 (Man)9 (Asn)1. H2O + G00009 <=> beta-D-Glucose + G00171 (R05979, EC 3.2.1.106). Catalysed by mannosyl-oligosaccharide glucosidase: GCS1 (105674772).
(2) (Glc)2 (GlcNAc)2 (Man)9 (Asn)1 <=> (Glc)1 (GlcNAc)2 (Man)9 (Asn)1. H2O + G00171 <=> D-Glucose + G00010 (R05980, EC 3.2.1.207). Catalysed by mannosyl-oligosaccharide alpha-1,3-glucosidase: GCS2alpha (105669333).
(3) (Glc)1 (GlcNAc)2 (Man)9 (Asn)1 <=> (GlcNAc)2 (Man)9 (Asn)1. H2O + G00010 <=> D-Glucose + G00011 (R05981, EC 3.2.1.207). Catalysed by mannosyl-oligosaccharide alpha-1,3-glucosidase: GCS2alpha.
(4) (GlcNAc)2 (Man)9 (Asn)1 <=> (GlcNAc)2 (Man)8 (Asn)1. H2O + G00011 <=> D-Mannose + G10694 (R06722, EC 3.2.1.209). Catalysed by endoplasmic reticulum Man9GlcNAc2 1,2-alpha-mannosidase: alpha-Man-Ib (105669682).
(5) (GlcNAc)2 (Man)8 (Asn)1 <=> (GlcNAc)2 (Man)5 (Asn)1. G10694 + 3 H2O <=> G00012 + 3 D-Mannose (R12479, EC 3.2.1.113). Catalysed by mannosyl-oligosaccharide alpha-1,2-mannosidase: alpha-Man-Ia (105669398).

[Guanine ribonucleotide degradation, GMP => Urate (module M00959, complete in this genome)]
(1) GMP <=> Guanosine. GMP + H2O <=> Guanosine + Orthophosphate (R01227, EC 3.1.3.5). Catalysed by 5'-nucleotidase: Nt5b; 5'-nucleotidase: 105669836.
(2) Guanosine <=> Guanine. Guanosine + Orthophosphate <=> Guanine + alpha-D-Ribose 1-phosphate (R02147, EC 2.4.2.1). Catalysed by purine-nucleoside phosphorylase: 105674885.
(3) Guanine <=> Xanthine. Guanine + H2O <=> Xanthine + Ammonia (R01676, EC 3.5.4.3). Catalysed by guanine deaminase: DhpD (105677823).
(4) Xanthine <=> Urate. Reaction R02103 (ry, 105671669), as in step 7 of module M00958. Alternatively: Reaction R02107 (ry, 105671669), as in step 7 of module M00958.

[Methionine degradation (module M00035, complete in this genome)]
(1) L-Methionine <=> S-Adenosyl-L-methionine. Orthophosphate + Diphosphate + S-Adenosyl-L-methionine <=> ATP + L-Methionine + H2O (R00177, EC 2.5.1.6). Catalysed by S-adenosylmethionine synthetase: Sam-S (105670403).
(2) S-Adenosyl-L-methionine <=> S-Adenosyl-L-homocysteine. S-Adenosyl-L-methionine + DNA cytosine <=> S-Adenosyl-L-homocysteine + 5-Methylcytosine in DNA (R04858, EC 2.1.1.37). Catalysed by DNA (cytosine-5)-methyltransferase 1: Dnmt1a (105668690).
(3) S-Adenosyl-L-homocysteine <=> L-Homocysteine. S-Adenosyl-L-homocysteine + H2O <=> Adenosine + L-Homocysteine (R00192, EC 3.13.2.1). Catalysed by adenosylhomocysteinase: 105676119, Ahcy (105679756).
(4) L-Serine + L-Homocysteine <=> L-Cystathionine. L-Serine + L-Homocysteine <=> L-Cystathionine + H2O (R01290, EC 4.2.1.22). Catalysed by cystathionine beta-synthase: Cbs (105672985).

[Adenine ribonucleotide biosynthesis, IMP => ADP,ATP (module M00049, complete in this genome)]
(1) IMP <=> N6-(1,2-Dicarboxyethyl)-AMP. GTP + IMP + L-Aspartate <=> GDP + Orthophosphate + N6-(1,2-Dicarboxyethyl)-AMP (R01135, EC 6.3.4.4). Catalysed by adenylosuccinate synthase: Adss (105676507).
(2) N6-(1,2-Dicarboxyethyl)-AMP <=> AMP. N6-(1,2-Dicarboxyethyl)-AMP <=> Fumarate + AMP (R01083, EC 4.3.2.2). Catalysed by adenylosuccinate lyase: Adsl.
(3) AMP => ADP. ATP + AMP <=> 2 ADP (R00127, EC 2.7.4.3). Catalysed by adenylate kinase: Ak2 (105667343), Ak1 (105669865), 105675665; adenylate kinase: Ak6 (105679128). Alternatively: Nucleoside triphosphate + AMP <=> NDP + ADP (R00333, EC 2.7.4.10). Catalysed by nucleoside-triphosphate--adenylate kinase: Ak3 (105676787).
(4) ADP <=> ATP. ATP + NDP <=> ADP + Nucleoside triphosphate (R00331, EC 2.7.4.6). Catalysed by nucleoside-diphosphate kinase: 105668507, nmdyn-D7, awd.

[Inositol phosphate metabolism, PI=> PIP2 => Ins(1,4,5)P3 => Ins(1,3,4,5)P4 (module M00130, complete in this genome)]
(1) 1-Phosphatidyl-D-myo-inositol <=> 1-Phosphatidyl-1D-myo-inositol 4-phosphate. ATP + 1-Phosphatidyl-D-myo-inositol <=> ADP + 1-Phosphatidyl-1D-myo-inositol 4-phosphate (R03361, EC 2.7.1.67). Catalysed by phosphatidylinositol 4-kinase A: Pi4KIIIalpha (105667581); phosphatidylinositol 4-kinase type 2: Pi4KIIalpha (105672610); phosphatidylinositol 4-kinase B: fwd (105677540).
(2) 1-Phosphatidyl-1D-myo-inositol 4-phosphate <=> 1-Phosphatidyl-D-myo-inositol 4,5-bisphosphate. ATP + 1-Phosphatidyl-1D-myo-inositol 4-phosphate <=> ADP + 1-Phosphatidyl-D-myo-inositol 4,5-bisphosphate (R03469, EC 2.7.1.68). Catalysed by 1-phosphatidylinositol-4-phosphate 5-kinase: PIP5K59B (105675097).
(3) 1-Phosphatidyl-D-myo-inositol 4,5-bisphosphate <=> D-myo-Inositol 1,4,5-trisphosphate. 1-Phosphatidyl-D-myo-inositol 4,5-bisphosphate + H2O <=> D-myo-Inositol 1,4,5-trisphosphate + 1,2-Diacyl-sn-glycerol (R03435, EC 3.1.4.11). Catalysed by phosphatidylinositol phospholipase C, gamma-1: sl (105673001); phosphatidylinositol phospholipase C, beta: 105670772, Plc21C (105671798), 105674793; phosphatidylinositol phospholipase C, epsilon: 105673877.
(4) D-myo-Inositol 1,4,5-trisphosphate <=> 1D-myo-Inositol 1,3,4,5-tetrakisphosphate. ATP + D-myo-Inositol 1,4,5-trisphosphate <=> ADP + 1D-myo-Inositol 1,3,4,5-tetrakisphosphate (R03433, EC 2.7.1.127). Catalysed by 1D-myo-inositol-triphosphate 3-kinase: IP3K1 (105673186).

[Glycosaminoglycan biosynthesis, linkage tetrasaccharide (module M00057, complete in this genome)]
(1) [Protein]-L-serine <=> (Xyl)1 (Ser)1. UDP-D-xylose + [Protein]-L-serine <=> UDP + G00154 (R05925, EC 2.4.2.26). Catalysed by protein xylosyltransferase: oxt (105677546).
(2) (Xyl)1 (Ser)1 <=> (Gal)1 (Xyl)1 (Ser)1. UDP-D-galactose + G00154 <=> UDP + G00155 (R05926, EC 2.4.1.133). Catalysed by xylosylprotein 4-beta-galactosyltransferase: beta4GalT7 (105672626).
(3) (Gal)1 (Xyl)1 (Ser)1 <=> (Gal)2 (Xyl)1 (Ser)1. UDP-D-galactose + G00155 <=> UDP + G00156 (R05927, EC 2.4.1.134). Catalysed by galactosylxylosylprotein 3-beta-galactosyltransferase: beta3GalTII (105669725).
(4) (Gal)2 (Xyl)1 (Ser)1 <=> (Gal)2 (GlcA)1 (Xyl)1 (Ser)1. UDP-D-glucuronate + G00156 <=> UDP + G00157 (R05928, EC 2.4.1.135). Catalysed by galactosylgalactosylxylosylprotein 3-beta-glucuronosyltransferase 3: GlcAT-I (105676258).

[Glycine cleavage system (module M00621, complete in this genome)]
(1) Glycine + Lipoylprotein <=> [Protein]-S8-aminomethyldihydrolipoyllysine + CO2 (R03425, EC 1.4.4.2). Catalysed by glycine cleavage system P protein (glycine dehydrogenase): 105668974.
(2) [Protein]-S8-aminomethyldihydrolipoyllysine + Tetrahydrofolate <=> Dihydrolipoylprotein + 5,10-Methylenetetrahydrofolate + Ammonia (R04125, EC 2.1.2.10). Catalysed by glycine cleavage system T protein (aminomethyltransferase): 105671242.
(3) Dihydrolipoylprotein <=> Lipoylprotein. Dihydrolipoylprotein + NAD+ <=> Lipoylprotein + NADH + H+ (R03815, EC 1.8.1.4). Catalysed by dihydrolipoyl dehydrogenase: 105667640.
(4) From the substrate of step 2: Glycine + Tetrahydrofolate <=> Ammonia + 5,10-Methylenetetrahydrofolate. Glycine + Tetrahydrofolate + NAD+ <=> 5,10-Methylenetetrahydrofolate + Ammonia + CO2 + NADH + H+ (R01221, EC 1.4.1.27). Catalysed by glycine cleavage system P protein (glycine dehydrogenase): 105668974; dihydrolipoyl dehydrogenase: 105667640; glycine cleavage system T protein (aminomethyltransferase): 105671242; glycine cleavage system H protein: ppl (105675836).

[Galactose degradation, Leloir pathway, galactose => alpha-D-glucose-1P (module M00632, complete in this genome)]
(1) D-Galactose <=> alpha-D-Galactose (R10619, EC 5.1.3.3). Catalysed by aldose 1-epimerase: 105674600.
(2) alpha-D-Galactose <=> alpha-D-Galactose 1-phosphate. ATP + alpha-D-Galactose <=> ADP + alpha-D-Galactose 1-phosphate (R01092, EC 2.7.1.6). Catalysed by galactokinase: 105669136.
(3) alpha-D-Galactose 1-phosphate + UDP-glucose <=> UDP-alpha-D-galactose + D-Glucose 1-phosphate. UDP-glucose + alpha-D-Galactose 1-phosphate <=> D-Glucose 1-phosphate + UDP-alpha-D-galactose (R00955, EC 2.7.7.12). Catalysed by UDPglucose--hexose-1-phosphate uridylyltransferase: Galt (105671504).
(4) UDP-alpha-D-galactose <=> UDP-glucose. UDP-glucose <=> UDP-alpha-D-galactose (R00291, EC 5.1.3.2). Catalysed by UDP-glucose 4-epimerase: Gale (105672206), 105674952.

[Fatty acid biosynthesis, initiation (module M00082, complete in this genome)]
(1) Acetyl-CoA <=> Malonyl-CoA. ATP + Acetyl-CoA + HCO3- <=> ADP + Orthophosphate + Malonyl-CoA (R00742, EC 6.4.1.2). Catalysed by acetyl-CoA carboxylase / biotin carboxylase 1: ACC (105678432).
(2) Malonyl-CoA <=> Malonyl-[acyl-carrier protein]. Malonyl-CoA + Acyl-carrier protein <=> CoA + Malonyl-[acyl-carrier protein] (R01626, EC 2.3.1.39, 2.3.1.85). Catalysed by [acyl-carrier-protein] S-malonyltransferase: beg (105678753); fatty acid synthase, animal type: 105667536, 105667544, 105667560, 105667688, 105667834, 105669150, 105669820, 105670251, 105670847, 105672402, 105673457, 105674779, 105675105, 105676017, FASN1, 105676834, 105678787, 105678858, 105679005, 105679169, 105679506, 105679887, 105680084, 105680116, 105680141, 136996931, 136997163, 136997178, 136998045, 136998506, 137000853.
(3) From the substrate of step 1: Acetyl-CoA <=> Acetyl-[acyl-carrier protein]. Acetyl-CoA + Acyl-carrier protein <=> CoA + Acetyl-[acyl-carrier protein] (R01624, EC 2.3.1.85). Catalysed by fatty acid synthase, animal type: 105667536, 105667544, 105667560, 105667688, 105667834, 105669150, 105669820, 105670251, 105670847, 105672402, 105673457, 105674779, 105675105, 105676017, FASN1, 105676834, 105678787, 105678858, 105679005, 105679169, 105679506, 105679887, 105680084, 105680116, 105680141, 136996931, 136997163, 136997178, 136998045, 136998506, 137000853.
(4) Acetyl-[acyl-carrier protein] + Malonyl-[acyl-carrier protein] <=> Acetoacetyl-[acp]. Reaction R04355 (105667536, 105667544, 105667560, 105667688, 105667834, 105669150, 105669820, 105670251, 105670847, 105672402, 105673457, 105674779, 105675105, 105676017, FASN1, 105676834, 105678787, 105678858, 105679005, 105679169, 105679506, 105679887, 105680084, 105680116, 105680141, 136996931, 136997163, 136997178, 136998045, 136998506, 137000853, 105678541), as in step 1 of module M00083.

[Triacylglycerol biosynthesis (module M00089, complete in this genome)]
(1) sn-Glycerol 3-phosphate <=> 1-Acyl-sn-glycerol 3-phosphate. sn-Glycerol 3-phosphate + Acyl-CoA <=> 1-Acyl-sn-glycerol 3-phosphate + CoA (R00851, EC 2.3.1.15). Catalysed by glycerol-3-phosphate O-acyltransferase 1/2: mino (105671128); glycerol-3-phosphate O-acyltransferase 3/4: Gpat4 (105676616).
(2) 1-Acyl-sn-glycerol 3-phosphate <=> Phosphatidate. Phosphatidate + CoA <=> 1-Acyl-sn-glycerol 3-phosphate + Acyl-CoA (R02241, EC 2.3.1.51). Catalysed by lysophosphatidate acyltransferase: Agpat1 (105675759); lysocardiolipin and lysophospholipid acyltransferase: 105673608; lysophospholipid acyltransferase 1/2: oys (105674279); lysophosphatidic acid acyltransferase / lysophosphatidylinositol acyltransferase: 105673128.
(3) Phosphatidate <=> 1,2-Diacyl-sn-glycerol. Phosphatidate + H2O <=> 1,2-Diacyl-sn-glycerol + Orthophosphate (R02239, EC 3.1.3.4). Catalysed by phospholipid phosphatase: wun (105671406), 105673721; phosphatidate phosphatase LPIN: Lpin (105669549).
(4) 1,2-Diacyl-sn-glycerol <=> Triacylglycerol. Triacylglycerol + CoA <=> 1,2-Diacyl-sn-glycerol + Acyl-CoA (R02251, EC 2.3.1.20). Catalysed by diacylglycerol O-acyltransferase 1: mdy (105676355).

[UDP-GlcNAc biosynthesis, eukaryotes, Fru-6P => UDP-GlcNAc (module M00892, complete in this genome)]
(1) D-Fructose 6-phosphate <=> D-Glucosamine 6-phosphate. L-Glutamine + D-Fructose 6-phosphate <=> L-Glutamate + D-Glucosamine 6-phosphate (R00768, EC 2.6.1.16). Catalysed by glutamine---fructose-6-phosphate transaminase (isomerizing): 105672119.
(2) D-Glucosamine 6-phosphate <=> N-Acetyl-D-glucosamine 6-phosphate. Acetyl-CoA + D-Glucosamine 6-phosphate <=> CoA + N-Acetyl-D-glucosamine 6-phosphate (R02058, EC 2.3.1.4). Catalysed by glucosamine-phosphate N-acetyltransferase: Gnpnat (105675967).
(3) N-Acetyl-D-glucosamine 6-phosphate <=> N-Acetyl-alpha-D-glucosamine 1-phosphate (R08193, EC 5.4.2.3). Catalysed by phosphoacetylglucosamine mutase: nst (105668691).
(4) N-Acetyl-alpha-D-glucosamine 1-phosphate <=> UDP-N-acetyl-alpha-D-glucosamine. UTP + N-Acetyl-alpha-D-glucosamine 1-phosphate <=> Diphosphate + UDP-N-acetyl-alpha-D-glucosamine (R00416, EC 2.7.7.23). Catalysed by UDP-N-acetylglucosamine/UDP-N-acetylgalactosamine diphosphorylase: mmy (105675145).

[Proline metabolism (module M00972, complete in this genome)]
(1) L-Ornithine <=> L-Glutamate 5-semialdehyde. L-Ornithine + 2-Oxoglutarate <=> L-Glutamate 5-semialdehyde + L-Glutamate (R00667, EC 2.6.1.13). Catalysed by ornithine--oxo-acid transaminase: 105672097, Oat (136999268).
(2) L-Glutamate 5-semialdehyde <=> (S)-1-Pyrroline-5-carboxylate. L-Glutamate 5-semialdehyde <=> (S)-1-Pyrroline-5-carboxylate + H2O (R03314). Non-enzymatic.
(3) (S)-1-Pyrroline-5-carboxylate <=> L-Proline. L-Proline + NAD+ <=> (S)-1-Pyrroline-5-carboxylate + NADH + H+ (R01248, EC 1.5.1.2). Catalysed by pyrroline-5-carboxylate reductase: P5cr-2 (105670349), P5cr (105671933). Alternatively: L-Proline + NADP+ <=> (S)-1-Pyrroline-5-carboxylate + NADPH + H+ (R01251, EC 1.5.1.2). Catalysed by pyrroline-5-carboxylate reductase: P5cr-2, P5cr.
(4) L-Proline <=> (S)-1-Pyrroline-5-carboxylate. L-Proline + Quinone <=> (S)-1-Pyrroline-5-carboxylate + Hydroquinone (R01253, EC 1.5.5.2). Catalysed by proline dehydrogenase: slgA (105678271).

[Serine biosynthesis, glycerate-3P => serine (module M00020, complete in this genome)]
(1) 3-Phospho-D-glycerate <=> 3-Phosphonooxypyruvate. 3-Phospho-D-glycerate + NAD+ <=> 3-Phosphonooxypyruvate + NADH + H+ (R01513, EC 1.1.1.95). Catalysed by D-3-phosphoglycerate dehydrogenase / 2-oxoglutarate reductase: 105676785.
(2) 3-Phosphonooxypyruvate <=> O-Phospho-L-serine. O-Phospho-L-serine + 2-Oxoglutarate <=> 3-Phosphonooxypyruvate + L-Glutamate (R04173, EC 2.6.1.52). Catalysed by phosphoserine aminotransferase: 105673982.
(3) O-Phospho-L-serine <=> L-Serine. O-Phospho-L-serine + H2O <=> L-Serine + Orthophosphate (R00582, EC 3.1.3.3). Catalysed by phosphoserine phosphatase: aay (105673571).

[GABA (gamma-Aminobutyrate) shunt (module M00027, complete in this genome)]
(1) L-Glutamate <=> 4-Aminobutanoate. L-Glutamate <=> 4-Aminobutanoate + CO2 (R00261, EC 4.1.1.15). Catalysed by glutamate decarboxylase: Gad1 (105676568).
(2) 4-Aminobutanoate <=> Succinate semialdehyde. 4-Aminobutanoate + 2-Oxoglutarate <=> Succinate semialdehyde + L-Glutamate (R01648, EC 2.6.1.19). Catalysed by 4-aminobutyrate aminotransferase / (S)-3-amino-2-methylpropionate transaminase: Gabat (105673077).
(3) Succinate semialdehyde <=> Succinate. Succinate semialdehyde + NAD+ + H2O <=> Succinate + NADH + H+ (R00713, EC 1.2.1.24). Catalysed by succinate-semialdehyde dehydrogenase: Ssadh (105674093).

[C10-C20 isoprenoid biosynthesis, non-plant eukaryotes (module M00367, complete in this genome)]
(1) Dimethylallyl diphosphate + Isopentenyl diphosphate <=> Geranyl diphosphate. Dimethylallyl diphosphate + Isopentenyl diphosphate <=> Diphosphate + Geranyl diphosphate (R01658, EC 2.5.1.1). Catalysed by farnesyl diphosphate synthase: Fpps (105678756); geranylgeranyl diphosphate synthase, type III: qm (105673230).
(2) Geranyl diphosphate + Isopentenyl diphosphate <=> trans,trans-Farnesyl diphosphate. Geranyl diphosphate + Isopentenyl diphosphate <=> Diphosphate + trans,trans-Farnesyl diphosphate (R02003, EC 2.5.1.10). Catalysed by farnesyl diphosphate synthase: Fpps; geranylgeranyl diphosphate synthase, type III: qm.
(3) trans,trans-Farnesyl diphosphate + Isopentenyl diphosphate <=> Geranylgeranyl diphosphate. trans,trans-Farnesyl diphosphate + Isopentenyl diphosphate <=> Diphosphate + Geranylgeranyl diphosphate (R02061, EC 2.5.1.29). Catalysed by geranylgeranyl diphosphate synthase, type III: qm.

[Inositol phosphate metabolism, Ins(1,3,4)P3 => phytate (module M00132, complete in this genome)]
(1) 1D-myo-Inositol 1,3,4-trisphosphate <=> 1D-myo-Inositol 1,3,4,6-tetrakisphosphate. ATP + 1D-myo-Inositol 1,3,4-trisphosphate <=> ADP + 1D-myo-Inositol 1,3,4,6-tetrakisphosphate (R03429, EC 2.7.1.159). Catalysed by inositol-1,3,4-trisphosphate 5/6-kinase / inositol-tetrakisphosphate 1-kinase: 105673912.
(2) 1D-myo-Inositol 1,3,4,6-tetrakisphosphate <=> 1D-myo-Inositol 1,3,4,5,6-pentakisphosphate. ATP + 1D-myo-Inositol 1,3,4,6-tetrakisphosphate <=> ADP + 1D-myo-Inositol 1,3,4,5,6-pentakisphosphate (R03478, EC 2.7.1.140). Catalysed by inositol-polyphosphate multikinase: Ipk2 (105671661).
(3) 1D-myo-Inositol 1,3,4,5,6-pentakisphosphate <=> Phytic acid. Phytic acid + ADP <=> 1D-myo-Inositol 1,3,4,5,6-pentakisphosphate + ATP (R05202, EC 2.7.1.158). Catalysed by inositol-pentakisphosphate 2-kinase: Ipk1 (105679102).

[Glycosaminoglycan biosynthesis, heparan sulfate backbone (module M00059, complete in this genome)]
(1) (Gal)2 (GlcA)1 (Xyl)1 (Ser)1 <=> (Gal)2 (GlcA)1 (GlcNAc)1 (Xyl)1 (Ser)1. UDP-N-acetyl-D-glucosamine + G00157 <=> UDP + G00162 (R05930, EC 2.4.1.223). Catalysed by alpha-1,4-N-acetylglucosaminyltransferase EXTL3: botv (105674049).
(2) (Gal)2 (GlcA)1 (GlcNAc)1 (Xyl)1 (Ser)1 <=> (Gal)2 (GlcA)2 (GlcNAc)1 (Xyl)1 (Ser)1. UDP-D-glucuronate + G00162 <=> UDP + G00163 (R05935, EC 2.4.1.225). Catalysed by glucuronyl/N-acetylglucosaminyl transferase EXT1: ttv (105675813); glucuronyl/N-acetylglucosaminyl transferase EXT2: sotv (105673709).
(3) (Gal)2 (GlcA)2 (GlcNAc)1 (Xyl)1 (Ser)1 <=> (Gal)2 (GlcA)2 (GlcNAc)2 (Xyl)1 (Ser)1. UDP-N-acetyl-D-glucosamine + G00163 <=> UDP + G00164 (R05936, EC 2.4.1.224). Catalysed by alpha-1,4-N-acetylglucosaminyltransferase EXTL3: botv.

[Proline biosynthesis, glutamate => proline (module M00015, complete in this genome)]
(1) L-Glutamate <=> L-Glutamyl 5-phosphate. ATP + L-Glutamate <=> ADP + L-Glutamyl 5-phosphate (R00239, EC 2.7.2.11). Catalysed by delta-1-pyrroline-5-carboxylate synthetase: P5CS (105675170).
(2) L-Glutamyl 5-phosphate <=> L-Glutamate 5-semialdehyde. L-Glutamate 5-semialdehyde + Orthophosphate + NADP+ <=> L-Glutamyl 5-phosphate + NADPH + H+ (R03313, EC 1.2.1.41). Catalysed by delta-1-pyrroline-5-carboxylate synthetase: P5CS.
(3) L-Glutamate 5-semialdehyde <=> (S)-1-Pyrroline-5-carboxylate. L-Glutamate 5-semialdehyde <=> (S)-1-Pyrroline-5-carboxylate + H2O (R03314). Non-enzymatic.
(4) (S)-1-Pyrroline-5-carboxylate <=> L-Proline. Reaction R01251 (P5cr-2, P5cr), as in step 3 of module M00972.

[Acylglycerol degradation (module M00098, complete in this genome)]
(1) Triacylglycerol <=> 1,2-Diacyl-sn-glycerol. Triacylglycerol + H2O <=> 1,2-Diacyl-sn-glycerol + Fatty acid (R02250, EC 3.1.1.3). Catalysed by pancreatic triacylglycerol lipase: 105671314, 105671937, 105678332, 105678415, 105678416; pancreatic lipase-related protein 2: 105669747; patatin-like phospholipase domain-containing protein 2: bmm (105676997).
(2) 1,2-Diacyl-sn-glycerol <=> 1-Acylglycerol. 1,2-Diacyl-sn-glycerol + H2O <=> 1-Acylglycerol + Fatty acid (R02687, EC 3.1.1.3). Catalysed by pancreatic triacylglycerol lipase: 105671314, 105671937, 105678332, 105678415, 105678416; pancreatic lipase-related protein 2: 105669747; patatin-like phospholipase domain-containing protein 2: bmm.
(3) 1-Acylglycerol <=> Glycerol. 1-Acylglycerol + H2O <=> Glycerol + Fatty acid (R01351, EC 3.1.1.23). Catalysed by abhydrolase domain-containing protein 16A: 105675924.

[UDP-Glc biosynthesis, Glc => UDP-Glc (module M00549, complete in this genome)]
(1) alpha-D-Glucose <=> alpha-D-Glucose 6-phosphate. Reaction R01786 (Hex-A, 105671942), as in step 1 of module M00001.
(2) alpha-D-Glucose 6-phosphate <=> D-Glucose 1-phosphate. D-Glucose 1-phosphate <=> alpha-D-Glucose 6-phosphate (R00959, EC 5.4.2.2). Catalysed by phosphoglucomutase: Pgm1 (105673351); phosphoglucomutase / phosphopentomutase: Pgm2a (105673545).
(3) D-Glucose 1-phosphate <=> UDP-glucose. UTP + D-Glucose 1-phosphate <=> Diphosphate + UDP-glucose (R00289, EC 2.7.7.9). Catalysed by UTP--glucose-1-phosphate uridylyltransferase: UGP (105678441).

[Phosphatidylcholine (PC) biosynthesis, choline => PC (module M00090, complete in this genome)]
(1) Choline <=> Choline phosphate. ATP + Choline <=> ADP + Choline phosphate (R01021, EC 2.7.1.32). Catalysed by choline/ethanolamine kinase: 105678501.
(2) Choline phosphate <=> CDP-choline. CTP + Choline phosphate <=> Diphosphate + CDP-choline (R01890, EC 2.7.7.15). Catalysed by choline-phosphate cytidylyltransferase: 105678715.
(3) CDP-choline <=> Phosphatidylcholine. CDP-choline + 1,2-Diacyl-sn-glycerol <=> CMP + Phosphatidylcholine (R01321, EC 2.7.8.2). Catalysed by choline/ethanolamine phosphotransferase: bbc (105672484).

[Phosphatidylethanolamine (PE) biosynthesis, ethanolamine => PE (module M00092, complete in this genome)]
(1) Ethanolamine <=> Ethanolamine phosphate. ATP + Ethanolamine <=> ADP + Ethanolamine phosphate (R01468, EC 2.7.1.82). Catalysed by ethanolamine kinase: eas (105673488); choline/ethanolamine kinase: 105678501.
(2) Ethanolamine phosphate <=> CDP-ethanolamine. CTP + Ethanolamine phosphate <=> Diphosphate + CDP-ethanolamine (R02038, EC 2.7.7.14). Catalysed by ethanolamine-phosphate cytidylyltransferase: Pect (105670351).
(3) CDP-ethanolamine <=> Phosphatidylethanolamine. CDP-ethanolamine + 1,2-Diacyl-sn-glycerol <=> CMP + Phosphatidylethanolamine (R02057, EC 2.7.8.1). Catalysed by ethanolaminephosphotransferase: 105667563; choline/ethanolamine phosphotransferase: bbc.

[Glycogen biosynthesis, glucose-1P => glycogen/starch (module M00854, complete in this genome)]
(1) D-Glucose 1-phosphate <=> UDP-glucose. Reaction R00289 (UGP), as in step 3 of module M00549.
(2) UDP-glucose <=> Amylose. UDP-glucose + Amylose <=> UDP + Amylose (R00292, EC 2.4.1.11). Catalysed by glycogen synthase: GlyS (105669367); glycogenin: Gyg (105667339).
(3) From the substrate of step 1: D-Glucose 1-phosphate <=> ADP-glucose. Reaction R00948. No gene is listed for this step.
(4) ADP-glucose <=> Amylose. Reaction R02421. No gene is listed for this step.
(5) Amylose <=> Starch (R02110, EC 2.4.1.18). Catalysed by 1,4-alpha-glucan branching enzyme: AGBE (105679185).

[Lipoic acid biosynthesis, animals and bacteria, octanoyl-ACP => dihydrolipoyl-H => dihydrolipoyl-E2 (module M00883, complete in this genome)]
(1) Octanoyl-[acp] <=> [Glycine cleavage system H]-N6-octanoyl-L-lysine. Octanoyl-[acp] + Glycine cleavage system H <=> [Glycine cleavage system H]-N6-octanoyl-L-lysine + Acyl-carrier protein (R12428, EC 2.3.1.181). Catalysed by lipoyl(octanoyl) transferase 2: Lipt2 (105673794).
(2) [Glycine cleavage system H]-N6-octanoyl-L-lysine <=> Dihydrolipoylprotein. [Glycine cleavage system H]-N6-octanoyl-L-lysine + [Fe-S] cluster scaffold protein carrying a [4Fe-4S]2+ cluster + 2 S-Adenosyl-L-methionine + 2 Reduced [2Fe-2S] ferredoxin + 8 H+ <=> Dihydrolipoylprotein + [Fe-S] cluster scaffold protein + 2 Hydrogen sulfide + 4 Fe2+ + 2 L-Methionine + 2 5'-Deoxyadenosine + 2 Oxidized [2Fe-2S] ferredoxin (R12424, EC 2.8.1.8). Catalysed by lipoyl synthase: Las (105673513).
(3) Dihydrolipoylprotein <=> Enzyme N6-(dihydrolipoyl)lysine. Dihydrolipoylprotein + Lipoyl-carrier protein E2 <=> Glycine cleavage system H + Enzyme N6-(dihydrolipoyl)lysine (R12432, EC 2.3.1.204). Catalysed by lipoyltransferase 1: Lipt1 (105678768).

[Molting hormone biosynthesis, insects, 2,22,25-trideoxyecdysone => ecdysone => 20-hydroxyecdysone (module M01013, complete in this genome)]
(1) 2,22,25-Trideoxyecdysone <=> 2,22-Dideoxyecdysone (R08133, EC 1.14.-.-). Catalysed by ecdysteroid 25-hydroxylase: phtm (105675509).
(2) 2,22-Dideoxyecdysone <=> 2-Deoxyecdysone. 2,22-Dideoxyecdysone + Oxygen + 2 Reduced adrenal ferredoxin + 2 H+ <=> 2-Deoxyecdysone + 2 Oxidized adrenal ferredoxin + H2O (R08134, EC 1.14.15.44). Catalysed by 3-dehydro-2,22-dideoxyecdysone 22-hydroxylase: dib (105671250).
(3) 2-Deoxyecdysone <=> Ecdysone (R08135, EC 1.14.-.-). Catalysed by ecdysteroid 2-hydroxylase: sad (105673064).
(4) Ecdysone <=> 20-Hydroxyecdysone. Ecdysone + Reduced acceptor + Oxygen <=> 20-Hydroxyecdysone + Acceptor + H2O (R02374, EC 1.14.99.22). Catalysed by ecdysone 20-monooxygenase: shd (105677150).

[GDP-Man biosynthesis, Man => GDP-Man (module M01015, complete in this genome)]
(1) D-Mannose <=> D-Mannose 6-phosphate. ATP + D-Mannose <=> ADP + D-Mannose 6-phosphate (R01326, EC 2.7.1.1). Catalysed by hexokinase: Hex-A, 105671942.
(2) D-Mannose 6-phosphate <=> D-Mannose 1-phosphate (R01818, EC 5.4.2.8). Catalysed by phosphomannomutase: Pmm2 (105669442).
(3) D-Mannose 1-phosphate <=> GDP-mannose. GTP + D-Mannose 1-phosphate <=> Diphosphate + GDP-mannose (R00885, EC 2.7.7.13). Catalysed by mannose-1-phosphate guanylyltransferase: Gmppb (105675200), Gmppa (105675243).

[Polyamine biosynthesis, arginine => ornithine => putrescine (module M00134, complete in this genome)]
(1) L-Arginine <=> L-Ornithine. L-Arginine + H2O <=> L-Ornithine + Urea (R00551, EC 3.5.3.1). Catalysed by arginase: arg (105671201).
(2) L-Ornithine <=> Putrescine. L-Ornithine <=> Putrescine + CO2 (R00670, EC 4.1.1.17). Catalysed by ornithine decarboxylase: 105669972, 105673605, 105676685, 105676686.
